Organism: Rattus norvegicus
Category: Metabolic

Description
A triglyceride (TG, triacylglycerol, TAG, or triacylglyceride) is an ester derived from glycerol and three fatty acids. Triglycerides are the main constituents of body fat in humans and other animals, as well as vegetable fat. They are also present in the blood to enable the bidirectional transference of adipose fat and blood glucose from the liver, and are a major component of human skin oils (Wikipedia). De novo biosynthesis of triglycerides is also known as the phosphatidic acid pathway, and it is mainly associated with the liver and adipose tissue. All membrane-localized enzymes are coloured dark green in the image. First, dihydroxyacetone phosphate (or glycerone phosphate) from glycolysis is used by the cytosolic enzyme glycerol-3-phosphate dehydrogenase [NAD(+)] to synthesize sn-glycerol 3-phosphate. Second, the mitochondrial outer membrane enzyme glycerol-3-phosphate acyltransferase esterifies an acyl-group to the sn-1 position of sn-glycerol 3-phosphate to form 1-acyl-sn-glycerol 3-phosphate (lysophosphatidic acid or LPA). The next three steps are localized to the endoplasmic reticulum membrane. The enzyme 1-acyl-sn-glycerol-3-phosphate acyltransferase converts LPA into phosphatidic acid (1,2-diacyl-sn-glycerol 3-phosphate) by esterifying an acyl-group to the sn-2 position of the glycerol backbone. Next, magnesium-dependent phosphatidate phosphatase catalyzes the conversion of phosphatidic acid into diacylglycerol. Last, the enzyme diacylglycerol O-acyltransferase synthesizes triacylglycerol from diacylglycerol and a fatty acyl-CoA.

Proteins
Glycerol-3-phosphate dehydrogenase [NAD(+)] (Gpd1l, D3ZAP9); Glycerol-3-phosphate acyltransferase 2, mitochondrial (Gpat2, D3ZI76); 1-acylglycerol-3-phosphate O-acyltransferase 1; Lipin 2; Diacylglycerol O-acyltransferase 1 (Dgat1, Q9ERM3)

Metabolites
Coenzyme A; DG(i-19:0/i-21:0/0:0); Dihydroxyacetone phosphate; Glycerol 3-phosphate; Hydrogen Ion; Isoheneicosanoyl-CoA; Isononadecanoyl-CoA; LPA(i-19:0/0:0); NAD; NADH; PA(i-19:0/i-21:0); Palmityl-CoA; Phosphate; TG(i-19:0/i-21:0/16:0); Water

Steps
1. NADH + Dihydroxyacetone phosphate + Hydrogen Ion => NAD + Glycerol 3-phosphate; catalyst: Glycerol-3-phosphate dehydrogenase [NAD(+)], cytoplasmic (Gpd1l)
2. Isononadecanoyl-CoA + Glycerol 3-phosphate => Coenzyme A + LPA(i-19:0/0:0); catalyst: Glycerol-3-phosphate acyltransferase 2, mitochondrial (Gpat2)
3. Transport: LPA(i-19:0/0:0) [Mitochondrial Outer Membrane] => LPA(i-19:0/0:0) [Endoplasmic Reticulum Membrane]
4. LPA(i-19:0/0:0) + Isoheneicosanoyl-CoA => Coenzyme A + PA(i-19:0/i-21:0); catalyst: 1-acylglycerol-3-phosphate O-acyltransferase 1
5. PA(i-19:0/i-21:0) + Water => DG(i-19:0/i-21:0/0:0) + Phosphate; catalyst: Lipin 2
6. DG(i-19:0/i-21:0/0:0) + Palmityl-CoA => Coenzyme A + TG(i-19:0/i-21:0/16:0); catalyst: Diacylglycerol O-acyltransferase (Dgat1)

Linked pathways
Glycolysis via Dihydroxyacetone phosphate

Pathway: De Novo Triacylglycerol Biosynthesis TG(i-19:0/i-21:0/16:0) (SMP0107249, PW108290)